Pentose phosphate pathway in Mitsuokella sp. oral taxon 131
Subsystem of 1321780.0 (lanl/friendlyNets), a genome-scale metabolic model of Mitsuokella sp. oral taxon 131. It holds 14 reactions and 17 genes.
The model file names no subsystems; reactions are grouped by the subsystem or pathway that their identifiers have in BiGG, VMH, KEGG or MetaCyc, so a group may be only a fragment of its pathway.

1. ATP:D-ribose 5-phosphotransferase (rxn00772_c0), EC 2.7.1.15
   D-Ribose + ATP => ADP + H+ + ribose-5-phosphate  (cytosol)
   Genes: ERL05653.1 or ERL03862.1 or ERL04553.1

2. D-ribose-5-phosphate aldose-ketose-isomerase (rxn00777_c0), EC 5.3.1.6
   ribose-5-phosphate <=> D-Ribulose5-phosphate  (cytosol)
   Genes: ERL25354.1

3. D-Ribulose-5-phosphate 3-epimerase (rxn01116_c0), EC 5.1.3.1
   D-Ribulose5-phosphate <=> D-Xylulose5-phosphate  (cytosol)
   Genes: ERL03221.1

4. Sedoheptulose-7-phosphate:D-glyceraldehyde-3-phosphate glycolaldehyde transferase (rxn01200_c0), EC 2.2.1.1
   Glyceraldehyde3-phosphate + Sedoheptulose7-phosphate <=> ribose-5-phosphate + D-Xylulose5-phosphate  (cytosol)
   Genes: ERL04681.1 or ERL04680.1 or ERL04485.1

5. ATP:D-ribose-5-phosphate diphosphotransferase (rxn00770_c0), EC 2.7.6.1
   ATP + ribose-5-phosphate <=> AMP + H+ + PRPP  (cytosol)
   Genes: ERL25283.1

6. D-Ribose 1,5-phosphomutase (rxn00778_c0), EC 5.4.2.2, 5.4.2.7
   Ribose 1-phosphate <=> ribose-5-phosphate  (cytosol)
   Genes: ERL04952.1

7. ATP:2-dehydro-3-deoxy-D-gluconate 6-phosphotransferase (rxn01123_c0), EC 2.7.1.178, 2.7.1.45
   2-keto-3-deoxygluconate + ATP => ADP + H+ + 2-Keto-3-deoxy-6-phosphogluconate  (cytosol)
   Genes: ERL03424.1

8. 2-dehydro-3-deoxy-D-gluconate-6-phosphate D-glyceraldehyde-3-phosphate-lyase (rxn03884_c0), EC 4.1.2.-, 4.1.2.14
   2-Keto-3-deoxy-6-phosphogluconate <=> Pyruvate + Glyceraldehyde3-phosphate  (cytosol)
   Genes: ERL03425.1 or ERL04429.1

9. sedoheptulose-7-phosphate:D-glyceraldehyde-3-phosphate glyceronetransferase (rxn01333_c0), EC 2.2.1.2
   Glyceraldehyde3-phosphate + Sedoheptulose7-phosphate <=> D-fructose-6-phosphate + D-Erythrose4-phosphate  (cytosol)
   Genes: ERL04297.1

10. 2-deoxy-D-ribose-5-phosphate acetaldehyde-lyase (D-glyceraldehyde-3-phosphate-forming) (rxn00784_c0), EC 4.1.2.4
   deoxyribose-5-phosphate <=> Acetaldehyde + Glyceraldehyde3-phosphate  (cytosol)
   Genes: ERL04556.1

11. 2-Deoxy-D-ribose 1-phosphate 1,5-phosphomutase (rxn01986_c0), EC 5.4.2.7
   deoxyribose-1-phosphate <=> deoxyribose-5-phosphate  (cytosol)
   Genes: ERL04952.1

12. Deoxyribokinase (rxn01987_c0), EC 2.7.1.15
   ADP + H+ + deoxyribose-5-phosphate <=> Thyminose + ATP  (cytosol)
   Genes: ERL05653.1 or ERL03862.1 or ERL04553.1

13. ATP:D-Gluconate 6-phosphotransferase (rxn01275_c0), EC 2.7.1.12
   ATP + GLCN => ADP + H+ + 6-Phospho-D-gluconate  (cytosol)
   Genes: ERL03523.1

14. 6-Phospho-D-gluconate:NADP+ 2-oxidoreductase (decarboxylating) (rxn01115_c0), EC 1.1.1.351, 1.1.1.44
   NADP + 6-Phospho-D-gluconate => NADPH + CO2 + D-Ribulose5-phosphate  (cytosol)
   Genes: ERL03524.1

Genes: ERL03425.1, ERL04429.1, ERL25354.1, ERL05653.1, ERL03862.1, ERL04553.1, ERL03424.1, ERL03221.1, ERL04297.1, ERL04952.1, ERL04556.1, ERL25283.1, ERL03524.1, ERL04681.1, ERL04680.1, ERL04485.1, ERL03523.1